JX_bin_19_pep (JianfengLiu1/Biohydrogen_GEMs_iMeta): Secondary transporters
Organism: an organism or community that the file does not name
4 reactions and 4 genes.
The model file names no subsystems; reactions are grouped by the subsystem or pathway that their identifiers have in BiGG, VMH, KEGG or MetaCyc, so a group may be only a fragment of its pathway.

1. CAt6
   Calcium [cytosol] + Sodium [extracellular space] <=> Calcium [extracellular space] + Sodium [cytosol]
   Genes: JX_bin_19_GM000139
   Rhea 29255, 29256; MetaNetX MNXR96460

2. MALt3r
   H+ [extracellular space] + L-Malate [cytosol] => H+ [cytosol] + L-Malate [extracellular space]
   Genes: JX_bin_19_GM000353

3. NAt6
   H+ [extracellular space] + Sodium [extracellular space] => H+ [cytosol] + Sodium [cytosol]
   Genes: JX_bin_19_GM000946

4. Major Facilitator(MFS) TCDB:2.A.1.14.6 (r2136)
   Sodium [extracellular space] + Phosphate [extracellular space] => Sodium [cytosol] + Phosphate [cytosol]
   Genes: JX_bin_19_GM000557
   MetaNetX MNXR102849

Genes: JX_bin_19_GM000139, JX_bin_19_GM000353, JX_bin_19_GM000946, JX_bin_19_GM000557